One subsystem of AGORA2 Bacteroides sp 1 1 30, a genome-scale metabolic model of Bacteroides sp 1 1 30, version 2.01: 17 reactions and 19 genes.

1. N-acetylornithine carbamoyltransferase, EC 2.1.3.9
   N(2)-acetyl-L-ornithine + Carbamoyl phosphate → N-Acetyl-L-citrulline + phosphate  (cytosol)
   Genes: 457387.3.peg.4544

2. acetylornithine transaminase, EC 2.6.1.11
   N(2)-acetyl-L-ornithine + 2-Oxoglutarate ⇌ 2-acetamido-5-oxopentanoate + L-glutamate  (cytosol)
   Genes: 457387.3.4579_7.peg

3. glutamate 5-kinase, EC 2.7.2.11
   ATP + L-glutamate → ADP + L-Glutamate 5-phosphate  (cytosol)
   Genes: 457387.3.4547.peg

4. Glutamate-5-semialdehyde dehydrogenase, reversible, EC 1.2.1.41
   L-Glutamate 5-phosphate + H+ + NADPH ⇌ L-Glutamate 5-semialdehyde + NADP+ + phosphate  (cytosol)
   Genes: 457387.3.4545.peg

5. ornithine transacetylase, EC 2.3.1.35
   N(2)-acetyl-L-ornithine + L-glutamate ⇌ N-acetyl-L-glutamate(2-) + Ornithine  (cytosol)
   Genes: 457387.3.2597_17.peg

6. acetylglutamate kinase, EC 2.7.2.8
   N-acetyl-L-glutamate(2-) + ATP → N-acetyl-L-gamma-glutamyl phosphate(3-) + ADP  (cytosol)
   Genes: 457387.3.peg.2490

7. putative succinylornthine synthesis (hypothetical reaction)
   Ornithine + Succinate → H2O + N2-Succinyl-L-ornithine  (cytosol)

8. arginine decarboxylase, EC 4.1.1.19
   L-arginine + H+ → agmatinium(2+) + CO2  (cytosol)
   Genes: 457387.3.peg.2489

9. Agmantine deiminase, EC 3.5.3.12
   agmatinium(2+) + H2O → N-Carbamoylputrescine + Ammonium  (cytosol)
   Genes: 457387.3.peg.235

10. L-Erythro-4-Hydroxyglutamate:2-Oxoglutarate Aminotransferase, EC 2.6.1.1
   2-Oxoglutarate + erythro-4-hydroxy-L-glutamate(1-) → 4-hydroxy-2-oxoglutarate(2-) + L-glutamate  (cytosol)
   Genes: 457387.3.peg.1897 or 457387.3.peg.4139 or 457387.3.peg.4548 or 457387.3.peg.622 or 457387.3.peg.802 or 457387.3.peg.830

11. 2-dehydro-3-deoxy-phosphogluconate aldolase, EC 4.1.2.14
   4-hydroxy-2-oxoglutarate(2-) ⇌ glyoxylate + Pyruvate  (cytosol)
   Genes: 457387.3.peg.725

12. methylthioadenosine nucleosidase, EC 3.2.2.16
   5-Methylthioadenosine + H2O → 5-Methylthio-D-ribose + Adenine  (cytosol)
   Genes: 457387.3.peg.3767

13. L-ProlineNADP+ 5-oxidoreductase, EC 1.5.1.2
   NADP+ + L-proline ⇌ 1-Pyrroline-5-carboxylate + 2 H+ + NADPH  (cytosol)
   Genes: 457387.3.peg.4433 or 457387.3.peg.4576

14. L-ProlineNAD+ 5-Oxidoreductase, EC 1.5.1.2, 1.5.99.8
   NAD+ + L-proline → 1-Pyrroline-5-carboxylate + 2 H+ + NADH  (cytosol)
   Genes: 457387.3.peg.4433 or 457387.3.peg.4576

15. Spermidine acetyltransferase, EC 2.3.1.57
   Acetyl-CoA + Spermidine → N(1)-acetylspermidinium(2+) + CoA + H+  (cytosol)
   Genes: 457387.3.peg.624

16. Spermidine acetyltransferase (N8), EC 2.3.1.57, 2.6.1.29
   Acetyl-CoA + Spermidine → CoA + H+ + N(8)-acetylspermidinium(2+)  (cytosol)
   Genes: 457387.3.peg.624

17. N-succinyl-L-citrulline desuccinylase (spontaneous)
   H2O + N-succinyl-L-citrulline → L-citrulline + H+ + Succinate  (cytosol)

Genes: 457387.3.peg.2490, 457387.3.peg.4544, 457387.3.4579_7.peg, 457387.3.peg.235, 457387.3.peg.2489, 457387.3.peg.725, 457387.3.peg.1897, 457387.3.peg.4139, 457387.3.peg.4548, 457387.3.peg.622, 457387.3.peg.802, 457387.3.peg.830, 457387.3.4545.peg, 457387.3.4547.peg, 457387.3.peg.3767, 457387.3.2597_17.peg, 457387.3.peg.4433, 457387.3.peg.4576, 457387.3.peg.624

Subsystem: Arginine and proline metabolism